One subsystem of 1965625.0 (lanl/friendlyNets), a genome-scale metabolic model of Olsenella sp. An290: 13 reactions and 10 genes.
The model file names no subsystems; reactions are grouped by the subsystem or pathway that their identifiers have in BiGG, VMH, KEGG or MetaCyc, so a group may be only a fragment of its pathway.

- Acetyl-CoA + L-Serine → CoA + O-Acetyl-L-serine in the cytosol. acetyl-CoA:L-serine O-acetyltransferase (EC 2.3.1.30), encoded by WP_239378355.1.
- H2S + O-Acetyl-L-serine → Acetate + L-Cysteine in the cytosol. O3-acetyl-L-serine:hydrogen-sulfide 2-amino-2-carboxyethyltransferase (EC 2.5.1.47, 2.5.1.65), encoded by WP_087323218.1.
- 2-Oxoglutarate + L-Cysteine ⇌ Mercaptopyruvate + L-Glutamate in the cytosol. L-Cysteine:2-oxoglutarate aminotransferase (EC 2.6.1.1, 2.6.1.3), encoded by WP_087321540.1 or WP_087322460.1.
- L-Cysteine + O-Succinyl-L-homoserine ⇌ (2R)-2-azaniumyl-4-{[(2R)-2-azaniumyl-2-carboxylatoethyl]sulfanyl}butanoate + Succinate + H+ in the cytosol. O-Succinyl-L-homoserine succinate-lyase (adding cysteine) (EC 2.5.1.48, 4.2.99.9), encoded by WP_087322396.1.
- 5-Methylthioadenosine + H2O ⇌ Adenine + 5-Methylthio-D-ribose in the cytosol. Methylthioadenosine methylthioribohydrolase (EC 3.2.2.16, 3.2.2.9), encoded by WP_087320922.1 and WP_087320922.1.
- S-Adenosyl-homocysteine + H2O ⇌ Adenine + S-Ribosylhomocysteine in the cytosol. S-Adenosyl-L-homocysteine homocysteinylribohydrolase (EC 3.2.2.9), encoded by WP_087320922.1.
- O-Acetyl-L-homoserine + H2S2O3 + trdrd → Acetate + H+ + Sulfite + Homocysteine + trdox in the cytosol. O-acetyl-L-homoserine acetate-lyase (L-homocysteine forming), encoded by WP_087322396.1.
- Homocysteine + 5-Methyltetrahydrofolate ⇌ L-Methionine + Tetrahydrofolate in the cytosol. 5-Methyltetrahydrofolate:L-homocysteine S-methyltransferase (EC 2.1.1.13), encoded by WP_143786075.1 or WP_087322423.1.
- H2O + ATP + L-Methionine → S-Adenosyl-L-methionine + Phosphate + PPi + H+ in the cytosol. ATP:L-methionine S-adenosyltransferase (EC 2.5.1.6), encoded by WP_087321902.1.
- H2S + O-Acetyl-L-homoserine → Acetate + Homocysteine in the cytosol. O-acetyl-L-homoserine:hydrogen sulfide S-(3-amino-3-carboxypropyl)transferase (EC 2.5.1.49, 4.2.99.10), encoded by WP_087322396.1.
- Succinyl-CoA + L-Homoserine → CoA + O-Succinyl-L-homoserine in the cytosol. Succinyl-CoA:L-homoserine O-succinyltransferase (EC 2.3.1.46), encoded by WP_087321592.1.
- O-Succinyl-L-homoserine + H2S → Succinate + Homocysteine in the cytosol. O4-succinyl-L-homoserine:hydrogen sulfide S-(3-amino-3-carboxypropyl)transferase (EC 2.5.1.-, 2.5.1.48), encoded by WP_087322396.1.
- H2O + S-Adenosyl-homocysteine → Homocysteine + Adenosine in the cytosol. S-Adenosyl-L-homocysteine hydrolase (EC 3.3.1.1), no gene assigned.

Subsystem: Cysteine and methionine metabolism